ModelinRefCondition_4h2oglt_c (bgoli/cbmpy-dev), a genome-scale metabolic model of an organism or community that the file does not name: subsystems with one or two reactions
The model file names no subsystems; reactions are grouped by the subsystem or pathway that their identifiers have in BiGG, VMH, KEGG or MetaCyc, so a group may be only a fragment of its pathway.

Nucleotide Metabolism
1. CTP synthase (NH3) (CTPS1), EC 6.3.4.2
   ATP + Ammonium + UTP -> ADP + 2 H+ + Phosphate + CTP  (cytosol)

Peptidoglycan biosynthesis
1. Peptidoglycan subunit synthesis Synechocystis sp. PCC6803 (PPTGS_Syn)
   Undecaprenyl-diphospho-N-acetylmuramoyl-(N-acetylglucosamine)-L-ala-D-glu-meso-2,6-diaminopimeloyl-D-ala-D-ala -> H+ + Peptidoglycan subunit of Synechocystis sp. PCC8603 + Undecaprenyl diphosphate  (cytosol)
2. Flypase (PPTGF_Syn)
   Peptidoglycan subunit of Synechocystis sp. PCC8603 [cytosol] -> Peptidoglycan subunit of Synechocystis sp. PCC8603 [periplasm]

Vitamin B6 metabolism
1. pyridoxine oxidase (PYDXNO), EC 1.1.3.12, 1.4.3.5
   O2 + Pyridoxine <-> Hydrogen peroxide + Pyridoxal  (cytosol)
2. pyridoxine 5'-phosphate oxidase (PDX5PO)
   O2 + Pyridoxine 5'-phosphate <-> Hydrogen peroxide + Pyridoxal 5'-phosphate  (cytosol)

Butanoate metabolism
1. succinate-semialdehyde dehydrogenase (NADP) reversible (SSALyr)
   H2O + Nicotinamide adenine dinucleotide phosphate + Succinic semialdehyde <-> 2 H+ + Nicotinamide adenine dinucleotide phosphate - reduced + Succinate  (cytosol)
2. HCO3 equilibration reaction (HCO3E), EC 4.2.1.1
   CO2 + H2O <-> H+ + Bicarbonate  (cytosol)

Glyoxylate Metabolism
1. glycerate kinase (GLYCK), EC 2.7.1.31
   ATP + (R)-Glycerate -> ADP + H+ + 3-Phospho-D-glycerate  (cytosol)
2. glyoxalate carboligase (GLXCL), EC 4.1.1.47
   H+ + 2 Glyoxylate -> CO2 + 2-Hydroxy-3-oxopropanoate  (cytosol)

Cofactor biosynthesis: Vitamin B12
1. Precorrin 5 <=> Precorrin 6X (R05219), EC 2.1.1.152
   H2O + S-Adenosyl-L-methionine + Precorrin 5 -> H+ + Acetate + S-Adenosyl-L-homocysteine + Precorrin 6A  (cytosol)
2. precorrin-8X methylmutase (PC8XM), EC 5.4.99.61
   H+ + Precorrin 8 -> Hydrogenobyrinate  (cytosol)

Tetrahydrobiopterin
1. 6-pyruvoyltetrahydropterin synthase (PTHPS), EC 4.2.3.12
   2-Amino-4-hydroxy-6-(erythro-1,2,3-trihydroxypropyl)dihydropteridine triphosphate -> Inorganic triphosphate + 6-Pyruvoyl-5,6,7,8-tetrahydropterin  (cytosol)

ROS Detoxification
1. catalase (CAT), EC 1.11.1.21, 1.11.1.6
   2 Hydrogen peroxide -> O2 + 2 H2O  (cytosol)

Heme Degradation
1. Heme oxygenase 1 (HOXG), EC 1.14.99.3
   5 H+ + 3 O2 + 3 Nicotinamide adenine dinucleotide phosphate - reduced + Protoheme -> 3 H2O + 3 Nicotinamide adenine dinucleotide phosphate + Biliverdin + Fe2+ + Carbon monoxide  (cytosol)
2. Nad(p)h biliverdin reductase (BILIRED), EC 1.3.1.24
   H+ + Nicotinamide adenine dinucleotide phosphate - reduced + Biliverdin -> Nicotinamide adenine dinucleotide phosphate + Bilirubin  (cytosol)

PHB byosynthesis
1. acetoacetyl CoA reductase (AACOAR_syn), EC 1.1.1.36
   H+ + Nicotinamide adenine dinucleotide phosphate - reduced + Acetoacetyl-CoA -> Nicotinamide adenine dinucleotide phosphate + (R)-3-Hydroxybutyryl-CoA  (cytosol)
2. PHB synthetasa (PHBS_syn)
   (R)-3-Hydroxybutyryl-CoA + Growing PHB granule -> Coenzyme A + PHB granule  (cytosol)

Respiration
1. polyphosphate kinase (PPK2r)
   ATP + Diphosphate <-> ADP + Inorganic triphosphate  (cytosol)

Carbon fixation
1. Ribulose-bisphosphate carboxylase (RBCh), EC 1.13.11, 4.1.1.39
   O2 + D-Ribulose 1,5-bisphosphate -> 2 H+ + 3-Phospho-D-glycerate + 2-Phosphoglycolate  (cytosol)

TCA cycle
1. Pyruvate dehydrogenase (dihydrolipoamide dehydrogenase) reversible (PDHcr), EC 1.8.1, 1.8.1.4
   Nicotinamide adenine dinucleotide + Dihydrolipoamide <-> H+ + Nicotinamide adenine dinucleotide - reduced + Lipoamide  (cytosol)

Amino Acid Metabolism
1. puta3 (PUTA3), EC 1.2.1.88, 1.5.1.12
   Nicotinamide adenine dinucleotide + H2O + L-Glutamate 5-semialdehyde -> 2 H+ + Nicotinamide adenine dinucleotide - reduced + L-Glutamate  (cytosol)

Sulfur Cysteine and methionine metabolism
1. ferredoxin-sulfite reductase (SULR_syn), EC 1.8.7.1
   8 H+ + 6 Reduced ferredoxin + Sulfite -> 3 H2O + 6 Oxidized ferredoxin + Hydrogen sulfide  (cytosol)

Nucleotides
1. nucleoside-diphosphate kinase (ATP_dIDP) (NDPK10), EC 2.7.4.6
   ATP + dIDP <-> ADP + dITP  (cytosol)
2. sulfate adenylyltransferase (SADT), EC 2.7.7.4
   ATP + H+ + Sulfate -> Diphosphate + Adenosine 5'-phosphosulfate  (cytosol)

cyanophycin metabolism
1. Cyanophycinase (CYPHYC)
   2 H2O + Cyanophycin (multi-Larginyl-poli [L--aspartic acid]) polimer (n+2) -> L-Aspartate + L-Arginine + Cyanophycin (multi-Larginyl-poli [L--aspartic acid]) polimer (n)  (cytosol)
2. Cyanophycin sinthetase (CYPHYS)
   2 ATP + L-Aspartate + L-Arginine + Cyanophycin (multi-Larginyl-poli [L--aspartic acid]) polimer (n) -> 2 ADP + 2 H+ + 2 Phosphate + Cyanophycin (multi-Larginyl-poli [L--aspartic acid]) polimer (n+2)  (cytosol)

Central Metabolism
1. glycerol-3-phosphate dehydrogenase (FAD) (G3PD), EC 1.1.5.3, 1.1.99.5
   Flavin adenine dinucleotide oxidized [cytosol] + Glycerol 3-phosphate [cytosol] -> Dihydroxyacetone phosphate [cytosol] + FADH2 [extracellular space]
2. ribulose-bisphosphate carboxylase (RBPC), EC 4.1.1.39
   CO2 + H2O + D-Ribulose 1,5-bisphosphate -> 2 H+ + 2 3-Phospho-D-glycerate  (cytosol)

Steroid biosynthesis
1. squalene mutase (cyclizing) (SQLC), EC 5.4.99.17
   Squalene -> Diploptene  (cytosol)
2. squalene mutase (cyclizing) (SQLC2), EC 4.2.1.129
   H2O + Squalene -> Diplopterol  (cytosol)

Purine metabolism
1. nucleoside-diphosphate kinase (ATP_IDP) (NDPK9), EC 2.7.4.6
   ATP + IDP <-> ADP + ITP  (cytosol)
2. adenine phosphoribosyltransferase (ADPT2), EC 2.4.2.7
   Diphosphate + 5-Amino-1-(5-Phospho-D-ribosyl)imidazole-4-carboxamide <-> 5-Phospho-alpha-D-ribose 1-diphosphate + C04051  (cytosol)

Sterol Metabolism
1. Squalene synthase (SQLS), EC 2.5.1.21
   H+ + Nicotinamide adenine dinucleotide phosphate - reduced + 2 Farnesyl diphosphate -> Nicotinamide adenine dinucleotide phosphate + 2 Diphosphate + Squalene  (cytosol)

beta-Alanine metabolism
1. beta-Aminopropion aldehyde_NAD+ oxidoreductase (BAMPPALDOX)
   Nicotinamide adenine dinucleotide + H2O + beta-Aminopropion aldehyde -> 2 H+ + Nicotinamide adenine dinucleotide - reduced + beta-Alanine  (cytosol)

Pyridoxine Metabolism
1. pyridoxal oxidase (PYDXO), EC 1.4.3.5
   0.5 O2 + 2 H2O + Ammonium + Pyridoxal <-> 2 Hydrogen peroxide + Pyridoxamine  (cytosol)

NAD Metabolism
1. NMN synthetase (NMNS), EC 2.4.2.12
   H+ + 5-Phospho-alpha-D-ribose 1-diphosphate + Nicotinamide -> Diphosphate + NMN  (cytosol)
2. NAD synthase (glutamine-hydrolysing) (NADS2), EC 6.3.5.1
   ATP + H2O + L-Glutamine + Deamino-NAD+ -> H+ + Nicotinamide adenine dinucleotide + Diphosphate + L-Glutamate + AMP  (cytosol)

Pyrimidine metabolism
1. pyruvate kinase(5) (PYK5), EC 2.7.1.40
   H+ + Phosphoenolpyruvate + IDP -> Pyruvate + ITP  (cytosol)
2. dCTP deaminase (DCTPD2), EC 3.5.4.13
   H+ + H2O + CTP -> Ammonium + UTP  (cytosol)

Hydrogen production
1. Bidirectional [NiFe] Hydrogenase (H2ASE_syn), EC 1.12.1.3, 1.12.1.5
   H+ + Nicotinamide adenine dinucleotide phosphate - reduced <-> Nicotinamide adenine dinucleotide phosphate + H2  (cytosol)

Gluconeogenesis
1. pyruvate dehydrogenase (lipoamide) (PDHa), EC 1.2.4.1
   H+ + Pyruvate + Lipoamide -> CO2 + S-Acetyldihydrolipoamide  (cytosol)
2. pyruvate dehydrogenase (dihydrolipoamide) reversible (PDHbr), EC 2.3.1.12, 2.3.1.168
   Coenzyme A + S-Acetyldihydrolipoamide <-> Acetyl-CoA + Dihydrolipoamide  (cytosol)

Glycine, serine, alanine, and threonine metabolism
1. aspartate kinase, irreversible (ASPKi)
   ATP + L-Aspartate -> ADP + 4-Phospho-L-aspartate  (cytosol)
2. homoserine dehydrogenase (NADH) (HSDx)
   Nicotinamide adenine dinucleotide + L-Homoserine <-> H+ + Nicotinamide adenine dinucleotide - reduced + L-Aspartate 4-semialdehyde  (cytosol)

Polyprenyl Metabolism
1. decaprenyl synthase (DPPS), EC 2.5.1.91
   Farnesyl diphosphate + 7 Isopentenyl diphosphate -> 7 Diphosphate + all trans Decaprenyl diphosphate  (cytosol)
2. undecaprenyl-diphosphate synthase (UDPDPS)
   Isopentenyl diphosphate + all trans Decaprenyl diphosphate -> Diphosphate + Undecaprenyl diphosphate  (cytosol)

Phenylalanine metabolism
1. Phenylpyruvate_oxygen oxidoreductase (hydroxylating,decarboxylating) (PPOR), EC 1.13.11.27
   O2 + Phenylpyruvate -> CO2 + 2-Hydroxyphenylacetate  (cytosol)

Transport, Outer Membrane
1. Bicarbonate transport via diffusion (extracellular to periplasm) (HCO3tex)
   Bicarbonate [extracellular space] <-> Bicarbonate [periplasm]

Glycogen and sucrose metabolism
1. sucrose phosphate synthase (SPS), EC 2.4.1.14
   D-Fructose 6-phosphate + UDPglucose -> H+ + UDP + Sucrose 6-phosphate  (cytosol)
2. sucrose-phosphate phosphatase (SPP), EC 3.1.3.24
   H2O + Sucrose 6-phosphate -> Phosphate + Sucrose  (cytosol)

Tyrosine metabolism
1. 3,4-Dihydroxyphenylethyleneglycol_NAD+ oxidoreductase (34DHOXPEGOX), EC 1.1.1.1
   H+ + 3,4-Dihydroxymandelaldehyde + Nicotinamide adenine dinucleotide - reduced <-> 3,4-Dihydroxyphenylethyleneglycol + Nicotinamide adenine dinucleotide  (cytosol)
2. 4-Hydroxyphenylpyruvate_oxygen oxidoreductase (34HPPOR), EC 1.13.11.27
   3-(4-Hydroxyphenyl)pyruvate + O2 -> CO2 + Homogentisate  (cytosol)

Cholesterol metabolism
1. farnesyltranstransferase (FRTT), EC 2.5.1.29
   Farnesyl diphosphate + Isopentenyl diphosphate -> Diphosphate + Geranylgeranyl diphosphate  (cytosol)

Thiamin Biosynthesis
1. thiazole synthesis from xylulose (THZSN)
   Oxidized ferredoxin + L-Cysteine + L-Tyrosine + 1-deoxy-D-xylulose -> H+ + CO2 + H2O + Pyruvate + Ammonium + Reduced ferredoxin + 4-Hydroxy-benzyl alcohol + 4-Methyl-5-(2-hydroxyethyl)-thiazole  (cytosol)

Thiamine metabolism
1. 4-amino-5-hydroxymethyl-2-methylpyrimidine synthetase (AHMMPS)
   2 H+ + 5-amino-1-(5-phospho-D-ribosyl)imidazole -> Phosphate + 4-Amino-5-hydroxymethyl-2-methylpyrimidine + Glycolaldehyde  (cytosol)

CoA Biosynthesis
1. 4'-Phosphopantothenate:L-cysteine ligase (PPNCL3), EC 6.3.2, 6.3.2.5
   ATP + L-Cysteine + D-4'-Phosphopantothenate -> H+ + Diphosphate + AMP + N-((R)-4-Phosphopantothenoyl)-L-cysteine  (cytosol)

Transport, extracellular
1. co transport via diffusion (extracellular to periplasm) (COt)
   Carbon monoxide [extracellular space] <-> Carbon monoxide [periplasm]

Urea cycle/amino group metabolism
1. arginase (ARGN), EC 3.5.3.1
   H2O + L-Arginine -> Urea + Ornithine  (cytosol)

Calvin cycle/Pentose phosphate pathway
1. phosphoribulokinase (PRUK), EC 2.7.1.19
   ATP + D-Ribulose 5-phosphate -> ADP + H+ + D-Ribulose 1,5-bisphosphate  (cytosol)

Folate biosynthesis
1. dihydroneopterin aldolase (DHNPA)
   Dihydroneopterin -> Glycolaldehyde + 2-Amino-4-hydroxy-6-hydroxymethyl-7,8-dihydropteridine  (cytosol)
2. Dihydropteroate synthase (DHPS)
   4-Aminobenzoate + 2-Amino-4-hydroxy-6-hydroxymethyl-7,8-dihydropteridine -> H2O + Dihydropteroate  (cytosol)

Biomass and maintenance functions
1. Nucleoside-triphosphatase (ATP) (NTP1), EC 3.6.1.15, 3.6.1.3, 3.6.1.5
   ATP + H2O -> ADP + Phosphate + H+  (cytosol)

Galactose metabolism
1. UTP-glucose-1-phosphate uridylyltransferase (GALU)
   H+ + UTP + D-Glucose 1-phosphate <-> Diphosphate + UDPglucose  (cytosol)
2. galactokinase (GALK)
   ATP + D-Galactose -> ADP + H+ + alpha-D-Galactose 1-phosphate  (cytosol)

IMP Biosynthesis
1. phosphoribosylaminoimidazole carboxylase (AIRCr), EC 4.1.1.21
   CO2 + 5-amino-1-(5-phospho-D-ribosyl)imidazole <-> H+ + 5-amino-1-(5-phospho-D-ribosyl)imidazole-4-carboxylate  (cytosol)

Transport, ABC system
1. Urea transport via ABC system (periplasm) (UREAabcpp)
   ATP [cytosol] + H2O [cytosol] + Urea [periplasm] -> ADP [cytosol] + H+ [cytosol] + Phosphate [cytosol] + Urea [cytosol]

Vitamin B12 metabolism
1. threonine-phosphate decarboxylase (THRPD)
   H+ + L-Threonine O-3-phosphate -> CO2 + D-1-Aminopropan-2-ol O-phosphate  (cytosol)

COA SYNTHESIS
1. pantetheine-phosphate adenylyltransferase (PTPAT)
   ATP + H+ + Pantetheine 4'-phosphate <-> Diphosphate + Dephospho-CoA  (cytosol)

Tryptophan metabolism
1. aldehyde dehydrogenase (indole-3-acetaldehyde, NAD) (ALDD20x), EC 1.2.1.3
   Nicotinamide adenine dinucleotide + H2O + Indole-3-acetaldehyde -> 2 H+ + Nicotinamide adenine dinucleotide - reduced + Indole-3-acetate  (cytosol)

Peptidoglycan Metabolism
1. UDP-N-acetylmuramoyl-L-alanyl-D-glutamyl-L-lysyl-D-alanyl-D-alanine synthetase (gamma-glutamate) (UGLDDS2), EC 6.3.2.10
   ATP + D-Alanyl-D-alanine + Reduced ferredoxin + UDP-N-acetylmuramoyl-L-alanyl-gamma-D-glutamyl-L-lysine -> ADP + Phosphate + Oxidized ferredoxin + UDP-N-acetylmuramoyl-L-alanyl-gamma-D-glutamyl-L-lysyl-D-alanyl-D-alanine  (cytosol)

Glutathione metabolism
1. glutathione peridoxase (GTHP)
   Hydrogen peroxide + 2 Reduced glutathione <-> 2 H2O + Oxidized glutathione  (cytosol)
2. glutathione hydralase (periplasmic) (GTHRDH_syn), EC 3.4.19, 3.4.19.13
   H2O + Reduced glutathione -> L-Glutamate + Cys-Gly  (cytosol)

Glycine and Serine Metabolism
1. phosphoglycerate dehydrogenase reversible (PGCD), EC 1.1.1.95
   Nicotinamide adenine dinucleotide + 3-Phospho-D-glycerate -> H+ + Nicotinamide adenine dinucleotide - reduced + 3-Phosphohydroxypyruvate  (cytosol)
2. glycine hydroxymethyltransferase, reversible (GHMT2r), EC 2.1.2.1
   5,6,7,8-Tetrahydrofolate + L-Serine <-> H2O + Glycine + 5,10-Methylenetetrahydrofolate  (cytosol)

Cofactor and Prosthetic Group Biosynthesis, Porphyrin and Chlorophyll Metabolism
1. cobaltochelatase (COCHL), EC 6.6.1.2
   ATP + H2O + Co2+ + Hydrogenobyrinate a,c diamide -> ADP + 2 H+ + Phosphate + Cob(II)yrinate a,c diamide  (cytosol)

Heme synthesis
1. glutamate-1-semialdehyde aminotransferase (G1SATi)
   L-Glutamate 1-semialdehyde -> 5-Amino-4-oxopentanoate  (cytosol)

Inositol phosphate metabolism
1. myo-Inositol-1-phosphate synthase (MI1PS), EC 5.5.1.4
   D-Glucose 6-phosphate -> 1D-myo-Inositol 1-phosphate  (cytosol)

Terpenoid Biosynthesis
1. geranylgeranyl diphosphate reductase (GGDPR), EC 1.3.1.83
   3 H+ + 3 Nicotinamide adenine dinucleotide phosphate - reduced + Geranylgeranyl diphosphate -> 3 Nicotinamide adenine dinucleotide phosphate + Phytyl diphosphate  (cytosol)

Phenylalanine, tyrosine and tryptophan biosynthesis
1. Anthranilate synthase 2 (ANS2), EC 4.1.3.27
   chorismate + Ammonium -> H+ + Pyruvate + H2O + Anthranilate  (cytosol)

Glycerolipid metabolism
1. D-Glyceraldehyde dehydrogenase (GLYALDDr), EC 1.2.1.3
   Nicotinamide adenine dinucleotide + H2O + D-Glyceraldehyde <-> 2 H+ + Nicotinamide adenine dinucleotide - reduced + (R)-Glycerate  (cytosol)

Phylloquinone biosynthesis
1. demethylphylloquinone methyltransferase (DMTPHT), EC 2.1.1.163
   S-Adenosyl-L-methionine + Demethylphylloquinone -> H+ + S-Adenosyl-L-homocysteine + Phylloquinone  (cytosol)

Glycine, serine and threonine metabolism
1. L-serine ammonia-lyase (SER_AL), EC 4.3.1.15, 4.3.1.17, 4.3.1.19
   L-Serine -> Pyruvate + Ammonium  (cytosol)

Methionine and cysteine metabolism
1. serine O-acetyltransferase, irreversible (SERATi)
   Acetyl-CoA + L-Serine -> Coenzyme A + O-Acetyl-L-serine  (cytosol)

Purine synthesis
1. phosphoribosylglycinamide synthetase (PRAGS)
   ATP + Glycine + 5-Phospho-beta-D-ribosylamine -> ADP + H+ + Phosphate + N1-(5-Phospho-D-ribosyl)glycinamide  (cytosol)
2. phosphoribosylaminoimidazolesuccinocarboxamide synthase (PRASCS)
   ATP + L-Aspartate + 5-amino-1-(5-phospho-D-ribosyl)imidazole-4-carboxylate <-> ADP + H+ + Phosphate + (S)-2-[5-Amino-1-(5-phospho-D-ribosyl)imidazole-4-carboxamido]succinate  (cytosol)

UREA CYCLE
1. urease (UREA), EC 3.5.1.5
   2 H+ + H2O + Urea -> CO2 + 2 Ammonium  (cytosol)

Photorespiration/Glyoxylate Degredation
1. oxalate decarboxylase (OXADC), EC 4.1.1.2
   H+ + Oxalate -> CO2 + Formate  (cytosol)

Transport: Thylakoid Membrane
1. O2 transport (diffusion), lumen (O2tu)
   O2 [thylakoid lumen] <-> O2 [cytosol]
2. H2O transport via diffusion (tilacoid) (H2Otu_syn)
   H2O [thylakoid lumen] <-> H2O [cytosol]

Aminosugar metabolism
1. UDP-N-acetyl-D-glucosamine 2-epimerase (Hydrolysis) (UAG2EMA), EC 3.2.1.183, 5.1.3.14, 5.1.3.7
   H2O + UDP-N-acetyl-D-glucosamine <-> H+ + UDP + N-Acetyl-D-mannosamine  (cytosol)

Carbohydrate Metabolism
1. Acetolactate decarboxylase (ACLDC), EC 4.1.1.5
   (S)-2-Acetolactate + H+ <-> CO2 + R-Acetoin  (cytosol)